Generated by homology with MetaCyc database (JunGeng/Microbiota-D3): L-glutamate degradation V (via hydroxyglutarate)
Organism: Eubacterium ventriosum ATCC 27560
5 reactions and 5 genes.

reaction | equation | compartment | EC | gene rule | PMID
acetyl-CoA C-acetyltransferase;acetoacetyl-CoA thiolase;acetyl-CoA acetyltransferase;acetoacetyl-CoA beta-ketothiolase | 2 acetyl-CoA <=> acetoacetyl-CoA + CoA | system | 2.3.1.9 | NQ558_RS06885 | -
(S)-3-hydroxybutyryl-CoA dehydrogenase;hydroxybutyryl-coA dehydrogenase;(S)-3-hydroxybutanoyl-CoA dehydrogeanse | NAD+ + (S)-3-hydroxybutanoyl-CoA <=> acetoacetyl-CoA + NADH + H+ | system | 1.1.1.35 | NQ558_RS06895 | -
butyryl-CoA dehydrogenase;butanoyl-CoA dehydrogenase | butanoyl-CoA + ETF-Oxidized + H+ <=> crotonyl-CoA + ETF-Reduced | system | 1.3.8.1 | NQ558_RS06900 | 13130521, 13319294, 13130522, 7601336
crotonyl-CoA hydratase;(S)-3-hydroxybutanoyl-CoA hydratase;crotonase;(S)-3-hydroxybutanoyl-CoA hydro-lyase (crotonoyl-CoA-forming);3-hydroxybutyryl-CoA dehydratase | (S)-3-hydroxybutanoyl-CoA <=> crotonyl-CoA + H2O | system | 4.2.1.150 | NQ558_RS06890 | -
glutaconyl-CoA decarboxylase | (E)-glutaconyl-CoA + H+ => CO2 + crotonyl-CoA | system | - | WP_005362782.1 | -